AGORA2 Escherichia coli 2788150: Vitamin A metabolism
Organism: Escherichia coli 2788150
6 reactions and 13 genes.

1. Retinol Dehydrogenase (All-Trans) (RDH1), EC 1.1.1.1, 1.1.1.105
   NAD+ + All-trans-Retinol <-> H+ + NADH + All-trans-Retinal  (cytosol)
   Genes: WP_032244059.1 or WP_001406584.1 or EC2788150_RS03345 or EC2788150_RS06770 or WP_001721411.1 or EC2788150_RS23070 or EC2788150_RS18365 or EC2788150_RS17320

2. Retinal Dehydrogenase (RADH), EC 1.2.1.36
   H2O + NAD+ + All-trans-Retinal -> 2 H+ + NADH + all-trans-retinoate  (cytosol)
   Genes: EC2788150_RS17730

3. Retinol Isomerase (11-Cis) (RETI1), EC 5.2.1.7
   All-trans-Retinol <-> 11-cis-retinol  (cytosol)
   Genes: WP_001216325.1

4. Long-Chain-Alcohol O-Fatty-Acyltransferase (HMR_6671), EC 2.3.1.75, 2.3.1.76, 2.3.1.135
   Palmitoyl-CoA (n-C16:0CoA) + 11-cis-retinol <-> 11-Cis-Retinyl-Palmitate + CoA  (cytosol)
   Genes: WP_001526089.1 or EC2788150_RS13265 or WP_001721643.1

5. Acyl-CoA:retinol O-acyltransferase (RTNLAT)
   Acyl coenzyme A + All-trans-Retinol <-> Retinyl Ester + CoA + H+  (cytosol)
   Genes: WP_001721643.1 or WP_001526089.1 or EC2788150_RS13265

6. retinal:NAD+ oxidoreductase (RTNLOR)
   9-cis-Retinal + H2O + NAD+ <-> 9-cis-retinoate + 2 H+ + NADH  (cytosol)
   Genes: EC2788150_RS17730